Model Exported from COBRA Toolbox (emilpaulitz/PCM): Alanine, aspartate and glutamate metabolism
Organism: an organism or community that the file does not name
20 reactions and 38 genes.

- adenylo-succinate -> Adenosine 5-monophosphate + Fumarate in the chloroplast. N6-(1,2-dicarboxyethyl)AMP AMP-lyase (fumarate-forming) (EC 4.3.2.2), encoded by ATBla_1_1G41400 or ATBla_1_4G25630. Rhea 16853, 16854; KEGG R01083; MetaNetX MNXR190613.
- N-(L-Arginino)succinate <-> L-Arginine + 2 H+, proton + Fumarate in the chloroplast. 2-(Nomega-L-arginino)succinate arginine-lyase (fumarate-forming) (EC 4.3.2.1), encoded by ATBla_1_5G19280. Rhea 24020, 24021; KEGG R01086; MetaNetX MNXR138059.
- NADH + alpha-Ketoglutarate, 2-Oxoglutarate + Glutamine + H+, proton -> NAD+ + 2 Glutamate in the chloroplast. L-glutamate:NAD+ oxidoreductase (transaminating) (EC 1.4.1.14), encoded by ATBla_1_5G52220. Rhea 13753, 13754; KEGG R00093; MetaNetX MNXR100289.
- alpha-Ketoglutarate, 2-Oxoglutarate + Aspartate <-> Glutamate + Oxaloacetate in the chloroplast. L-Aspartate:2-oxoglutarate aminotransferase (EC 2.6.1.1), encoded by ATBla_1_2G22170 or ATBla_1_4G38830. Rhea 21824, 21825; KEGG R00355; MetaNetX MNXR192556.
- Diphosphate, Pyrophosphate + Glutamate + 5-phospho-beta-D-ribosylaminium <-> H2O, water + Glutamine + 5-Phosphoribosyl 1-pyrophosphate in the chloroplast. 5-phosphoribosylamine:diphosphate phospho-alpha-D-ribosyltransferase (glutamate-amidating) (EC 2.4.2.14), encoded by ATBla_1_2G16860 or ATBla_1_4G41720 or ATBla_1_4G45740. Rhea 14905, 14906; KEGG R01072; MetaNetX MNXR188137.
- H2O, water + Glutamine -> Ammonia + Glutamate in the chloroplast. L-glutamine amidohydrolase (EC 1.4.7.1, 2.6.1.85, 6.3.4.2, 6.3.5.5), encoded by ATBla_1_2G28310 or ATBla_1_2G40390 or ATBla_1_5G13020 or ATBla_1_5G52220. Rhea 15889, 15890; KEGG R00256; MetaNetX MNXR100030.
- H2O, water + NADP+ + Glutamate <-> NADPH + Ammonia + alpha-Ketoglutarate, 2-Oxoglutarate + H+, proton in the chloroplast. L-glutamate:NADP+ oxidoreductase (deaminating) (EC 1.4.1.13, 1.4.1.3, 1.4.1.4), encoded by P28998. Rhea 11612, 11613; KEGG R00248; MetaNetX MNXR100086. Imported from aragem model, gpr from Uniprot
- NADPH + alpha-Ketoglutarate, 2-Oxoglutarate + Glutamine + H+, proton -> NADP+ + 2 Glutamate in the chloroplast. L-glutamate:NADP+ oxidoreductase (transaminating) (EC 1.4.1.13), encoded by ATBla_1_5G52220. Rhea 15501, 15502; KEGG R00114; MetaNetX MNXR100291.
- H2O, water + NAD+ + Glutamate <-> NADH + Ammonia + alpha-Ketoglutarate, 2-Oxoglutarate + H+, proton in the chloroplast. L-glutamate:NAD+ oxidoreductase (deaminating) (EC 1.4.1.14, 1.4.1.2, 1.4.1.3), encoded by At5g53460. Rhea 15133, 15134; KEGG R00243; MetaNetX MNXR144972. Imported from aragem model, gpr from Uniprot
- alpha-Ketoglutarate, 2-Oxoglutarate + H+, proton + 4-Aminobutanoate <-> Glutamate + Succinate semialdehyde in the chloroplast. 4-aminobutanoate:2-oxoglutarate aminotransferase (EC 2.6.1.19), encoded by Potri.016G018500 or Potri.006G020900. Rhea 23352, 23353; KEGG R01648; MetaNetX MNXR95186. Evidence and GPR from Uniprot or BRENDA
- Glutamate + H+, proton -> CO2, carbon dioxide + 4-Aminobutanoate in the chloroplast. L-glutamate 1-carboxy-lyase (4-aminobutanoate-forming) (EC 4.1.1.15), encoded by Potri.T059300 or Potri.010G100500 or Potri.T059200 or Potri.008G141100 or Potri.004G075300 or Potri.004G075200 or Potri.012G039000. Rhea 17785, 17786; KEGG R00261; MetaNetX MNXR95942. Evidence and GPR from Uniprot or BRENDA
- H2O, water + 2 Adenosine 5-triphosphate + CO2, carbon dioxide + Ammonia -> 2 Adenosine 5-diphosphate + Orthophosphate + 3 H+, proton + Carbamoyl phosphate in the chloroplast. carbon-dioxide:ammonia ligase (ADP-forming,carbamate-phosphorylating) (EC 6.3.4.16), encoded by At1g29900. KEGG R00149; MetaNetX MNXR96884. Imported from aragem model, gpr from Uniprot
- H2O, water + NAD+ + Succinate semialdehyde -> NADH + H+, proton + Succinate in the chloroplast. succinate-semialdehyde:NAD+ oxidoreductase (EC 1.2.1.16, 1.2.1.24), encoded by Potri.016G102000 or Potri.010G174000 or Potri.008G081900. Rhea 13217, 13218; KEGG R00713; MetaNetX MNXR104540. Evidence and GPR from Uniprot or BRENDA
- H2O, water + O2, oxygen + Aspartate -> Ammonia + Hydrogen peroxide + Oxaloacetate in the chloroplast. L-Aspartic acid:oxygen oxidoreductase (deaminating) (EC 1.4.3.16), encoded by ATBla_1_5G22680. Rhea 19025, 19026; KEGG R00357; MetaNetX MNXR154806.
- Oxaloacetate + L-Alanine <-> Pyruvate + Aspartate in the chloroplast. Asp aminotransferase (EC 2.6.1.12), encoded by ATBla_1_2G22170 or ATBla_1_4G38830. Rhea 77347, 77348; KEGG R00400; MetaNetX MNXR96100.
- Adenosine 5-triphosphate + Aspartate + L-Citrulline -> Diphosphate, Pyrophosphate + Adenosine 5-monophosphate + N-(L-Arginino)succinate in the chloroplast. L-Citrulline:L-aspartate ligase (AMP-forming) (EC 6.3.4.5), encoded by ATBla_1_4G31680. Rhea 10932, 10933; KEGG R01954; MetaNetX MNXR138060.
- H2O, water + Adenosine 5-triphosphate + Aspartate + Glutamine -> Diphosphate, Pyrophosphate + Adenosine 5-monophosphate + Glutamate + H+, proton + L-Asparagine in the chloroplast. L-aspartate:L-glutamine amido-ligase (AMP-forming) (EC 6.3.5.4), no gene assigned. Rhea 12228, 12229; KEGG R00578; MetaNetX MNXR153021.
- H2O, water + L-Asparagine -> Ammonia + Aspartate in the chloroplast. L-asparagine amidohydrolase (EC 3.5.1.1, 3.5.1.38, 3.5.5.4), encoded by Potri.004G199600 or Potri.006G207700 or Potri.009G161001 or Potri.016G074200 or Potri.002G122900 or Potri.014G080600 or Potri.012G063400 or Potri.014G022900. Rhea 21016, 21017; KEGG R00485; MetaNetX MNXR192440. Evidence and GPR from Uniprot or BRENDA
- H2O, water + 2-Oxoglutaramate -> Ammonia + alpha-Ketoglutarate, 2-Oxoglutarate + H+, proton in the chloroplast. 2-oxoglutaramate amidohydrolase (EC 3.5.1.111, 3.5.1.3), encoded by At5g12040. Rhea 32963, 32964; KEGG R00269; MetaNetX MNXR105306. Imported from aragem model, gpr from Uniprot
- H2O, water + 2-Oxosuccinamate -> Ammonia + Oxaloacetate + H+, proton in the chloroplast. 2-oxosuccinamate amidohydrolase (EC 3.5.1.3), encoded by At5g12040. Rhea 59412, 59413; KEGG R00348; MetaNetX MNXR106485. Imported from aragem model, gpr from Uniprot